Ubiquinone and other terpenoid-quinone biosynthesis in Staphylococcus aureus subsp aureus 71193
Subsystem of AGORA2 Staphylococcus aureus subsp aureus 71193, a genome-scale metabolic model of Staphylococcus aureus subsp aureus 71193, version 2.01. It holds 25 reactions and 9 genes.

1. Hydroxybenzoate octaprenyltransferase, EC 2.5.1.39
   4-hydroxybenzoate + all-trans-Octaprenyl diphosphate => 3-Octaprenyl-4-hydroxybenzoate + Diphosphate  (cytosol)

2. Octaprenyl-hydroxybenzoate decarboxylase, EC 4.1.1.-
   3-Octaprenyl-4-hydroxybenzoate + H+ => 2-Octaprenylphenol + CO2  (cytosol)

3. 2-Octaprenylphenol hydroxylase (anaerobic)
   2-Octaprenylphenol + 2 ATP + 3 H2O + NAD+ => 2-Octaprenyl-6-hydroxyphenol + 2 ADP + 3 H+ + NADH + 2 phosphate  (cytosol)

4. 2-octaprenyl-6-hydroxyphenol methylase, EC 2.1.1.222, 2.1.1.64
   2-Octaprenyl-6-hydroxyphenol + S-Adenosyl-L-methionine => 2-Octaprenyl-6-methoxyphenol + S-Adenosyl-L-homocysteine + H+  (cytosol)

5. 2-octaprenyl-6-methoxyphenol hydroxylase (anaerobic), EC 1.14.13.-
   2-Octaprenyl-6-methoxyphenol + 2 ATP + 3 H2O + NAD+ => 2-Octaprenyl-6-methoxy-1,4-benzoquinol + 2 ADP + 3 H+ + NADH + 2 phosphate  (cytosol)

6. 2-Octaprenyl-6-methoxy-benzoquinol methylase, EC 2.1.1.201
   2-Octaprenyl-6-methoxy-1,4-benzoquinol + S-Adenosyl-L-methionine => 2-Octaprenyl-3-methyl-6-methoxy- 1,4-benzoquinol + S-Adenosyl-L-homocysteine + H+  (cytosol)

7. 2-Octaprenyl-3-methyl-6-methoxy-1,4-benzoquinol hydroxylase (anaerobic), EC 1.14.13.-
   2-Octaprenyl-3-methyl-6-methoxy- 1,4-benzoquinol + 2 ATP + 3 H2O + NAD+ => 2-Octaprenyl-3-methyl-5-hydroxy-6-methoxy-1,4-benzoquinol + 2 ADP + 3 H+ + NADH + 2 phosphate  (cytosol)

8. 3-Dimethylubiquinonol 3-methyltransferase, EC 2.1.1.64
   2-Octaprenyl-3-methyl-5-hydroxy-6-methoxy-1,4-benzoquinol + S-Adenosyl-L-methionine => S-Adenosyl-L-homocysteine + H+ + Ubiquinol-8  (cytosol)

9. S-adenosylmethione,2-demthylmenaquinone methyltransferase (menaquinone 7)
   S-Adenosyl-L-homocysteine + Menaquinol 7 + NADP+ => 2-Demethylmenaquinone 7 + S-Adenosyl-L-methionine + NADPH  (cytosol)

10. 1,4-dihydroxy-2-naphthoate polyprenyltransferase, EC 2.5.1.74
   2-Demethylmenaquinone 7 + CO2 + NADH + Diphosphate => 1,4-Dihydroxy-2-naphthoate + all-trans-Heptaprenyl diphosphate + NAD+  (cytosol)

11. 1,4-dihydroxy-2-naphthoate octaprenyltransferase
   1,4-Dihydroxy-2-naphthoate + all-trans-Octaprenyl diphosphate => 2-Demethylmenaquinone 8 + CO2 + H+ + Diphosphate  (cytosol)
   Genes: 1155084.3.857.peg

12. S-adenosylmethione:2-demthylmenaquinone methyltransferase (menaquinone 8)
   2-Demethylmenaquinone 8 + S-Adenosyl-L-methionine => S-Adenosyl-L-homocysteine + H+ + Menaquinone 8  (cytosol)
   Genes: ST398NM01_RS00255

13. 2-heptaprenyl-1,4-naphthoquinone methyltransferase (EC 2.1.1.163), EC 2.1.1.-
   S-Adenosyl-L-methionine + Demethylphylloquinone <=> S-Adenosyl-L-homocysteine + H+ + phylloquinone  (cytosol)
   Genes: ST398NM01_RS00255

14. 1,4-dihydroxy-2-naphthoate octaprenyltransferase, EC 2.5.1.74
   1,4-Dihydroxy-2-naphthoate + H+ + all-trans-Octaprenyl diphosphate => 2-Demethylmenaquinol 8 + CO2 + Diphosphate  (cytosol)

15. S-adenosylmethione:2-demthylmenaquinole methyltransferase (menaquinone 8), EC 2.1.1.163
   2-Demethylmenaquinol 8 + S-Adenosyl-L-methionine => S-Adenosyl-L-homocysteine + H+ + Menaquinol 8  (cytosol)

16. 2 succinyl 6 hydroxy 2 4 cyclohexadiene 1 carboxylate synthase, EC 4.2.99.20, 2.2.1.9
   2-Oxoglutarate + H+ + Isochorismate <=> 2-Succinyl-6-hydroxy-2,4-cyclohexadiene-1-carboxylate + CO2 + Pyruvate  (cytosol)

17. O-succinylbenzoate-CoA synthase, EC 4.2.1.-
   2-Succinyl-6-hydroxy-2,4-cyclohexadiene-1-carboxylate => H2O + o-Succinylbenzoate  (cytosol)
   Genes: 1155084.3.1591.peg

18. o-succinylbenzoate-CoA ligase, EC 6.2.1.26
   ATP + CoA + o-Succinylbenzoate => AMP + Diphosphate + O-Succinylbenzoyl-CoA  (cytosol)
   Genes: 1155084.3.1592.peg

19. 1,4-dihydroxy-2-naphthoyl-CoA synthase
   H+ + O-Succinylbenzoyl-CoA => 1,4-Dihydroxy-2-naphthoyl-CoA + H2O  (cytosol)
   Genes: ST398NM01_RS04600

20. 1,4-dihydroxy-2-naphthoyl-CoA hydrolase
   1,4-Dihydroxy-2-naphthoyl-CoA + H2O => CoA + 1,4-Dihydroxy-2-naphthoate + H+  (cytosol)

21. naphthoate synthase, EC 4.1.3.36
   O-Succinylbenzoyl-CoA => CoA + 1,4-Dihydroxy-2-naphthoate  (cytosol)
   Genes: 1155084.3.861.peg

22. 4-hydroxybenzoate:pyruvate ligase, reversible
   4-hydroxybenzoate + Pyruvate <=> chorismate  (cytosol)

23. isochorismate synthase, EC 5.4.99.6
   chorismate <=> Isochorismate  (cytosol)
   Genes: 1155084.3.858.peg

24. 2-succinyl-5-enolpyruvyl-6-hydroxy-3-cyclohexene-1-carboxylic-acid synthase, EC 2.2.1.9
   2-Oxoglutarate + H+ + Isochorismate => 2-Succinyl-5-enolpyruvyl-6-hydroxy-3-cyclohexene-1-carboxylate + CO2  (cytosol)
   Genes: 1155084.3.859.peg

25. 2-succinyl-6-hydroxy-2,4-cyclohexadiene-1-carboxylate synthase, EC 4.2.99.20
   2-Succinyl-5-enolpyruvyl-6-hydroxy-3-cyclohexene-1-carboxylate => 2-Succinyl-6-hydroxy-2,4-cyclohexadiene-1-carboxylate + Pyruvate  (cytosol)
   Genes: 1155084.3.860.peg

Genes: ST398NM01_RS00255, 1155084.3.857.peg, ST398NM01_RS04600, 1155084.3.858.peg, 1155084.3.861.peg, 1155084.3.859.peg, 1155084.3.860.peg, 1155084.3.1592.peg, 1155084.3.1591.peg